NT5052 (franciscozorrilla/melanie_screen_GEMs): Oxidative Phosphorylation
Organism: an organism or community that the file does not name
23 reactions and 27 genes.
The model file names no subsystems; reactions are grouped by the subsystem or pathway that their identifiers have in BiGG, VMH, KEGG or MetaCyc, so a group may be only a fragment of its pathway.

1. ATP synthase (four protons for one ATP) (periplasm) (ATPS4rpp), EC 3.6.3.14
   ADP [cytosol] + Phosphate [cytosol] + 4 H+ [periplasm] -> ATP [cytosol] + 3 H+ [cytosol] + H2O [cytosol]
   Genes: NZ_JADNLF010000003_1_147 or (NZ_JADNLF010000003_1_153 and NZ_JADNLF010000003_1_154) or (NZ_JADNLF010000003_1_147 and NZ_JADNLF010000003_1_151 and NZ_JADNLF010000003_1_154) or (NZ_JADNLF010000003_1_147 and NZ_JADNLF010000003_1_151 and NZ_JADNLF010000003_1_153 and NZ_JADNLF010000003_1_154)

2. Calcium transport via ABC system (CA2abc), EC 3.6.3.8
   ATP [cytosol] + H2O [cytosol] + Calcium [extracellular space] -> ADP [cytosol] + Calcium [cytosol] + H+ [cytosol] + Phosphate [cytosol]
   Genes: NZ_JADNLF010000001_1_395

3. Cytochrome oxidase bd (ubiquinol-8: 2 protons) (CYTBD)
   2 H+ [cytosol] + 0.5 O2 [cytosol] + Ubiquinol-8 [cytosol] -> H2O [cytosol] + Ubiquinone-8 [cytosol] + 2 H+ [extracellular space]
   Genes: NZ_JADNLF010000003_1_174 or NZ_JADNLF010000018_1_21 or (NZ_JADNLF010000018_1_20 and NZ_JADNLF010000018_1_21)

4. Cytochrome oxidase bd (ubiquinol-8: 2 protons) (periplasm) (CYTBDpp)
   2 H+ [cytosol] + 0.5 O2 [cytosol] + Ubiquinol-8 [cytosol] -> H2O [cytosol] + Ubiquinone-8 [cytosol] + 2 H+ [periplasm]
   Genes: NZ_JADNLF010000018_1_20 or NZ_JADNLF010000018_1_21 or (NZ_JADNLF010000018_1_20 and NZ_JADNLF010000018_1_21)

5. Glycerol-3-phosphate dehydrogenase (ubiquinone-8) (G3PD5)
   Glycerol 3-phosphate + Ubiquinone-8 -> Dihydroxyacetone phosphate + Ubiquinol-8  (cytosol)
   Genes: (NZ_JADNLF010000005_1_41 and NZ_JADNLF010000005_1_42) or (NZ_JADNLF010000005_1_41 and NZ_JADNLF010000005_1_43) or (NZ_JADNLF010000005_1_41 and NZ_JADNLF010000005_1_42 and NZ_JADNLF010000005_1_43)

6. Glycerol-3-phosphate dehydrogenase (demethylmenaquinone-8) (G3PD7), EC 1.1.99.5
   2-Demethylmenaquinone 8 + Glycerol 3-phosphate -> 2-Demethylmenaquinol 8 + Dihydroxyacetone phosphate  (cytosol)
   Genes: (NZ_JADNLF010000005_1_41 and NZ_JADNLF010000005_1_42) or (NZ_JADNLF010000005_1_41 and NZ_JADNLF010000005_1_43) or (NZ_JADNLF010000005_1_41 and NZ_JADNLF010000005_1_42 and NZ_JADNLF010000005_1_43)

7. NADH dehydrogenase (ubiquinone-8 & 3 protons) (NADH16), EC 1.6.5.3
   4 H+ [cytosol] + Nicotinamide adenine dinucleotide - reduced [cytosol] + Ubiquinone-8 [cytosol] -> Nicotinamide adenine dinucleotide [cytosol] + Ubiquinol-8 [cytosol] + 3 H+ [extracellular space]
   Genes: NZ_JADNLF010000007_1_110

8. NADH dehydrogenase (ubiquinone-8 & 3 protons) (periplasm) (NADH16pp), EC 1.6.5.3
   4 H+ [cytosol] + Nicotinamide adenine dinucleotide - reduced [cytosol] + Ubiquinone-8 [cytosol] -> Nicotinamide adenine dinucleotide [cytosol] + Ubiquinol-8 [cytosol] + 3 H+ [periplasm]
   Genes: NZ_JADNLF010000007_1_110 or (NZ_JADNLF010000007_1_107 and NZ_JADNLF010000007_1_110)

9. NADH dehydrogenase (demethylmenaquinone-8 & 3 protons) (periplasm) (NADH18pp), EC 1.6.5.3
   2-Demethylmenaquinone 8 [cytosol] + 4 H+ [cytosol] + Nicotinamide adenine dinucleotide - reduced [cytosol] -> 2-Demethylmenaquinol 8 [cytosol] + Nicotinamide adenine dinucleotide [cytosol] + 3 H+ [periplasm]
   Genes: NZ_JADNLF010000007_1_110

10. NADH2r
   H+ + Nicotinamide adenine dinucleotide - reduced + Ubiquinone -> Nicotinamide adenine dinucleotide + Ubiquinol  (cytosol)
   Genes: NZ_JADNLF010000007_1_110

11. NADH dehydrogenase (ubiquinone-8 ) (NADH5)
   H+ + Nicotinamide adenine dinucleotide - reduced + Ubiquinone-8 -> Nicotinamide adenine dinucleotide + Ubiquinol-8  (cytosol)
   Genes: NZ_JADNLF010000003_1_86 or NZ_JADNLF010000007_1_102 or NZ_JADNLF010000007_1_110

12. NADH dehydrogenase (demethylmenaquinone-8 & 2.8 protons) (NADH8), EC 1.6.5.3
   2-Demethylmenaquinone 8 [cytosol] + 3.8 H+ [cytosol] + Nicotinamide adenine dinucleotide - reduced [cytosol] -> 2-Demethylmenaquinol 8 [cytosol] + Nicotinamide adenine dinucleotide [cytosol] + 2.8 H+ [extracellular space]
   Genes: NZ_JADNLF010000007_1_110

13. NADH dehydrogenase (demethylmenaquinone-8 & 0 protons) (NADH9)
   2-Demethylmenaquinone 8 + H+ + Nicotinamide adenine dinucleotide - reduced -> 2-Demethylmenaquinol 8 + Nicotinamide adenine dinucleotide  (cytosol)
   Genes: NZ_JADNLF010000003_1_86 or NZ_JADNLF010000007_1_110

14. Thioredoxin reductase (NADPH) (TRDR), EC 1.8.1.9
   H+ + Nicotinamide adenine dinucleotide phosphate - reduced + Oxidized thioredoxin -> Nicotinamide adenine dinucleotide phosphate + Reduced thioredoxin  (cytosol)
   Genes: NZ_JADNLF010000001_1_14 or NZ_JADNLF010000002_1_291 or NZ_JADNLF010000004_1_248 or NZ_JADNLF010000007_1_34 or (NZ_JADNLF010000002_1_291 and NZ_JADNLF010000004_1_248) or (NZ_JADNLF010000002_1_291 and NZ_JADNLF010000007_1_34)

15. Cytochrome b6/f complex periplasm (CBFCpp)
   2 H+ [cytosol] + 2 Plastocyanin(Cu2+) [periplasm] + Plastoquinol [periplasm] -> 4 H+ [periplasm] + 2 Plastocyanin(Cu+) [periplasm] + Plastoquinone [periplasm]

16. Cytochrome c oxidase, synechocystis (2 protons periplasm) (CYO1b2pp_syn)
   4 H+ [cytosol] + 0.5 O2 [periplasm] + 2 Plastocyanin(Cu+) [periplasm] -> 2 H+ [periplasm] + H2O [periplasm] + 2 Plastocyanin(Cu2+) [periplasm]

17. NAD(P)H dehydrogenase (plastoquinone-8 & 3 protons) (periplasm) (NDH1_1p)
   4 H+ [cytosol] + Nicotinamide adenine dinucleotide phosphate - reduced [cytosol] + Plastoquinone [periplasm] -> Nicotinamide adenine dinucleotide phosphate [cytosol] + 3 H+ [periplasm] + Plastoquinol [periplasm]
   Genes: (NZ_JADNLF010000007_1_102 and NZ_JADNLF010000007_1_105 and NZ_JADNLF010000007_1_111) or (NZ_JADNLF010000007_1_102 and NZ_JADNLF010000007_1_103 and NZ_JADNLF010000007_1_105 and NZ_JADNLF010000007_1_111) or (NZ_JADNLF010000007_1_102 and NZ_JADNLF010000007_1_105 and NZ_JADNLF010000007_1_110 and NZ_JADNLF010000007_1_111) or (NZ_JADNLF010000007_1_102 and NZ_JADNLF010000007_1_103 and NZ_JADNLF010000007_1_105 and NZ_JADNLF010000007_1_110 and NZ_JADNLF010000007_1_111)

18. NAD(P)H dehydrogenase (plastoquinone-8 & 3 protons) (periplasm) (NDH1_2p)
   4 H+ [cytosol] + Nicotinamide adenine dinucleotide - reduced [cytosol] + Plastoquinone [periplasm] -> Nicotinamide adenine dinucleotide [cytosol] + 3 H+ [periplasm] + Plastoquinol [periplasm]
   Genes: (NZ_JADNLF010000007_1_102 and NZ_JADNLF010000007_1_105 and NZ_JADNLF010000007_1_111) or (NZ_JADNLF010000007_1_102 and NZ_JADNLF010000007_1_103 and NZ_JADNLF010000007_1_105 and NZ_JADNLF010000007_1_111) or (NZ_JADNLF010000007_1_102 and NZ_JADNLF010000007_1_105 and NZ_JADNLF010000007_1_110 and NZ_JADNLF010000007_1_111) or (NZ_JADNLF010000007_1_102 and NZ_JADNLF010000007_1_103 and NZ_JADNLF010000007_1_105 and NZ_JADNLF010000007_1_110 and NZ_JADNLF010000007_1_111)

19. Cytochrome oxidase bd (menaquinol-8: 2 protons) (periplasm) (CYTBD2pp)
   2 H+ [cytosol] + Menaquinol 8 [cytosol] + 0.5 O2 [cytosol] -> H2O [cytosol] + Menaquinone 8 [cytosol] + 2 H+ [periplasm]
   Genes: NZ_JADNLF010000018_1_21 or (NZ_JADNLF010000004_1_205 and NZ_JADNLF010000018_1_20) or (NZ_JADNLF010000018_1_20 and NZ_JADNLF010000018_1_21)

20. Glycerol-3-phosphate dehydrogenase (menaquinone-8) (G3PD6)
   Glycerol 3-phosphate + Menaquinone 8 -> Dihydroxyacetone phosphate + Menaquinol 8  (cytosol)
   Genes: (NZ_JADNLF010000005_1_41 and NZ_JADNLF010000005_1_42) or (NZ_JADNLF010000005_1_41 and NZ_JADNLF010000005_1_43) or (NZ_JADNLF010000005_1_41 and NZ_JADNLF010000005_1_42 and NZ_JADNLF010000005_1_43)

21. NADH dehydrogenase (menaquinone-8 & 0 protons) (NADH10)
   H+ + Menaquinone 8 + Nicotinamide adenine dinucleotide - reduced -> Menaquinol 8 + Nicotinamide adenine dinucleotide  (cytosol)
   Genes: NZ_JADNLF010000003_1_86 or NZ_JADNLF010000007_1_110

22. NADH dehydrogenase (menaquinone-8 & 3 protons) (periplasm) (NADH17pp), EC 1.6.5.3
   4 H+ [cytosol] + Menaquinone 8 [cytosol] + Nicotinamide adenine dinucleotide - reduced [cytosol] -> Menaquinol 8 [cytosol] + Nicotinamide adenine dinucleotide [cytosol] + 3 H+ [periplasm]
   Genes: NZ_JADNLF010000007_1_110 or (NZ_JADNLF010000007_1_108 and NZ_JADNLF010000007_1_109 and NZ_JADNLF010000007_1_111) or (NZ_JADNLF010000007_1_102 and NZ_JADNLF010000007_1_103 and NZ_JADNLF010000007_1_104 and NZ_JADNLF010000007_1_106 and NZ_JADNLF010000007_1_108 and NZ_JADNLF010000007_1_110 and NZ_JADNLF010000007_1_111)

23. NADH dehydrogenase (menaquinone-8 & 2 protons) (NADH7), EC 1.6.5.3
   3 H+ [cytosol] + Menaquinone 8 [cytosol] + Nicotinamide adenine dinucleotide - reduced [cytosol] -> Menaquinol 8 [cytosol] + Nicotinamide adenine dinucleotide [cytosol] + 2 H+ [extracellular space]
   Genes: NZ_JADNLF010000007_1_110

Genes: NZ_JADNLF010000003_1_147, NZ_JADNLF010000003_1_153, NZ_JADNLF010000003_1_154, NZ_JADNLF010000003_1_151, NZ_JADNLF010000001_1_395, NZ_JADNLF010000003_1_174, NZ_JADNLF010000018_1_21, NZ_JADNLF010000018_1_20, NZ_JADNLF010000004_1_205, NZ_JADNLF010000005_1_41, NZ_JADNLF010000005_1_42, NZ_JADNLF010000005_1_43, NZ_JADNLF010000003_1_86, NZ_JADNLF010000007_1_110, NZ_JADNLF010000007_1_107, NZ_JADNLF010000007_1_108, NZ_JADNLF010000007_1_109, NZ_JADNLF010000007_1_111, NZ_JADNLF010000007_1_102, NZ_JADNLF010000007_1_103, NZ_JADNLF010000007_1_104, NZ_JADNLF010000007_1_106, NZ_JADNLF010000007_1_105, NZ_JADNLF010000001_1_14, NZ_JADNLF010000002_1_291, NZ_JADNLF010000004_1_248, NZ_JADNLF010000007_1_34